One subsystem of Recon4_OVCA (SysBioChalmers/EnzymeConstrained_humanModels), a genome-scale metabolic model of Homo sapiens: 67 reactions and 77 genes.

1. HMR_3955, EC 4.2.1.1
   CO2 + H2O => H+ + HCO3-  (cytosol)
   Genes: CA12 or CA2 or CA9 or CA14 or CA6 or NAE1 or CA3 or CA4 or CA7 or CA5B or CA8 or CA13

2. HMR_3984, EC 1.11.1.6
   2 H2O2 => 2 H2O + O2  (peroxisome)
   Genes: CAT or ABTB2

3. HMR_4201, EC 1.11.1.6, 1.11.1.7
   H2O2 + methanol => formaldehyde + 2 H2O  (cytosol)
   Genes: PRDX6 or EPX or CAT or PXDN or LPO

4. HMR_4202, EC 1.1.1.244
   methanol + NAD+ => formaldehyde + H+ + NADH  (cytosol)
   Genes: ADHFE1 or ADH6 or PTGR3 or ADH1A or ADH7 or ADH1B or ADH5 or ADH1C

5. HMR_5406, EC 4.2.1.1
   CO2 + H2O <=> carbonate  (cytosol)
   Genes: CA12 or CA2 or CA9 or CA14 or CA6 or NAE1 or CA3 or CA4 or CA7 or CA5B or CA8 or CA13

6. HMR_8617
   H2O + triphosphate => Pi + PPi  (mitochondria)

7. HMR_8751, EC 4.2.1.1
   CO2 + H2O <=> carbonate  (mitochondria)
   Genes: CA5B

8. HMR_8752, EC 1.11.1.7, 1.11.1.8, 1.11.2.2
   H2O2 + methanol => formaldehyde + 2 H2O  (lysosome)
   Genes: MPO or TPO or PRDX6 or EPX or LPO

9. Thioredoxin (Ubiquinone 10) Reductase (NADPH), EC 1.8.1.9
   H+ + NADPH + ubiquinone => NADP+ + ubiquinol  (cytosol)
   Genes: TXNRD1
   Evidence: PMID 12435734, 8577704, 8999974

10. Thioredoxin (Ubiquinone 10) Reductase (NADH), EC 1.8.1.9
   H+ + NADH + ubiquinone => NAD+ + ubiquinol  (cytosol)
   Genes: TXNRD1
   Evidence: PMID 12435734, 8577704, 8999974

11. Succinyl Coenzyme A:Glycine C-Succinyl-Transferase (Decarboxylating), EC 2.3.1.37
   glycine + succinyl-CoA <=> 2-amino-3-oxoadipate + CoA  (mitochondria)
   Genes: ALAS1 or ALAS2
   Evidence: PMID 7592562

12. Succinyl Coenzyme A:Glycine C-Succinyl-Transferase (Decarboxylating), EC 2.3.1.37
   2-amino-3-oxoadipate + H+ <=> 5-aminolevulinate + CO2  (mitochondria)
   Genes: ALAS1 or ALAS2
   Evidence: PMID 7592562

13. Citrate Hydro-Lyase, EC 4.2.1.4
   citrate <=> cis-aconitate + H2O  (mitochondria)
   Genes: ACO2 or ACO1
   Evidence: PMID 15263083, 16511074

14. Isocitrate Hydro-Lyase, EC 4.2.1.3
   isocitrate <=> cis-aconitate + H2O  (mitochondria)
   Genes: ACO2 or ACO1
   Evidence: PMID 15263083, 16511074

15. ATP:Sedoheptulose 7-Phosphate 1-Phosphotransferase, EC 2.7.1.11
   ATP + sedoheptulose-7-phosphate <=> ADP + H+ + sedoheptulose-1,7-bisphosphate  (cytosol)
   Genes: PFKL
   Evidence: PMID 4084320, 4272358

16. Sedoheptulose 1, 7-Bisphosphate D-Glyceraldehyde-3-Phosphate-Lyase Carbon Fixation, EC 4.1.2.13
   sedoheptulose-1,7-bisphosphate <=> DHAP + erythrose-4-phosphate  (cytosol)
   Genes: ALDOC or ALDOB or ALDOA
   Evidence: PMID 10214945, 2198022, 4052378, 4084320, 6952783

17. CTP:D-Tagatose 6-Phosphate 1-Phosphotransferase, EC 2.7.1.11
   CTP + D-tagatose-6-phosphate <=> CDP + H+ + tagatose-1,6-bisphosphate  (cytosol)
   Genes: PFKL
   Evidence: PMID 131802, 1810251, 193556, 2987258, 6091737

18. ITP:D-Tagatose 6-Phosphate 1-Phosphotransferase, EC 2.7.1.11
   D-tagatose-6-phosphate + ITP <=> H+ + IDP + tagatose-1,6-bisphosphate  (cytosol)
   Genes: PFKL
   Evidence: PMID 131802, 1810251

19. CTP:N-Acylneuraminate Cytidylyltransferase, EC 2.7.7.43
   CTP + neungc <=> CMP-neuNGc + PPi  (cytosol)
   Genes: CMAS
   Evidence: PMID 1577759, 422125, 4288894, 4803836, 9689047

20. 2-Amino-4-Hydroxy-6- (Erythro-1, 2, 3-Trihydroxypropyl) Dihydropteridine Triphosphate Phosphohydrolase (Alkaline Optimum), EC 3.1.3.1
   3 H2O + 6-[(1S,2R)-1,2-dihydroxy-3-triphosphooxypropyl]-7,8-dihydropterin <=> dihydroneopterin + 2 H+ + 3 Pi  (extracellular)
   Genes: ALPL
   Evidence: PMID 1730777

21. 3, 4-Dihydroxymandelaldehyde:NAD+ Oxidoreductase Tyrosine Metabolism, EC 1.2.1.5
   H2O + NAD+ + 3,4-dihydroxymandelaldehyde <=> 2 H+ + NADH + 3,4-dihydroxymandelate  (mitochondria)
   Genes: ALDH3B1 or ALDH3A1 or ALDH3B2 or ALDH1A3
   Evidence: PMID 10424772, 11958479, 3466164

22. 3, 4-Dihydroxymandelaldehyde:NADP+ Oxidoreductase Tyrosine Metabolism, EC 1.2.1.5
   H2O + NADP+ + 3,4-dihydroxymandelaldehyde => 2 H+ + NADPH + 3,4-dihydroxymandelate  (mitochondria)
   Genes: ALDH3B1 or ALDH3A1 or ALDH3B2 or ALDH1A3
   Evidence: PMID 11790142, 12604221

23. 3-Methoxy-4-Hydroxyphenylacetaldehyde:NAD+ Oxidoreductase Tyrosine Metabolism, EC 1.2.1.5
   H2O + NAD+ + 3-methoxy-4-hydroxyphenylacetaldehyde <=> 2 H+ + NADH + homovanillate  (mitochondria)
   Genes: ALDH3B1 or ALDH3A1 or ALDH3B2 or ALDH1A3
   Evidence: PMID 17379813, 18621017

24. 3-Methoxy-4-Hydroxyphenylacetaldehyde:NADP+ Oxidoreductase Tyrosine Metabolism, EC 1.2.1.5
   H2O + NADP+ + 3-methoxy-4-hydroxyphenylacetaldehyde => 2 H+ + NADPH + homovanillate  (mitochondria)
   Genes: ALDH3B1 or ALDH3A1 or ALDH3B2 or ALDH1A3
   Evidence: PMID 1898068

25. 3-Methoxy-4-Hydroxyphenylglycolaldehyde:NAD+ Oxidoreductase Tyrosine Metabolism, EC 1.2.1.5
   H2O + NAD+ + 3-methoxy-4-hydroxyphenylglycolaldehyde <=> 2 H+ + NADH + vanillylmandelate  (mitochondria)
   Genes: ALDH3B1 or ALDH3A1 or ALDH3B2 or ALDH1A3
   Evidence: PMID 17379813, 18621017

26. 3-Methoxy-4-Hydroxyphenylglycolaldehyde:NADP+ Oxidoreductase Tyrosine Metabolism, EC 1.2.1.5
   H2O + NADP+ + 3-methoxy-4-hydroxyphenylglycolaldehyde => 2 H+ + NADPH + vanillylmandelate  (mitochondria)
   Genes: ALDH3B1 or ALDH3A1 or ALDH3B2 or ALDH1A3
   Evidence: PMID 17379813, 18621017

27. Uroporphyrinogen I Carboxy-Lyase, EC 4.1.1.37
   4 H+ + uroporphyrinogen I <=> 4 CO2 + coproporphyrinogen I  (extracellular)
   Genes: UROD
   Evidence: PMID 17360334

28. 3-Hydroxy-2-Methylpropanoyl Coenzyme A Hydrolase, EC 3.1.2.4
   3-hydroxyisobutyryl-CoA + H2O => 3-hydroxyisobutyrate + CoA + H+  (mitochondria)
   Genes: HIBCH
   Evidence: PMID 11580916, 8188708

29. Hydroxysteroid (17-Beta) Dehydrogenase 7, EC 1.1.1.270
   3 H+ + NADP+ + 3-keto-4-methylzymosterol <=> NADPH + 4alpha-methylzymosterol  (endoplasmic reticulum)
   Genes: HSD17B7
   Evidence: PMID 10544267, 12732193, 12829805

30. Sterol Esterase, EC 3.1.1.13
   cholesterol-ester-stea + H2O => cholesterol + H+ + stearate  (endoplasmic reticulum)
   Genes: LIPA or CEL
   Evidence: PMID 11230747, 8112342

31. Sterol O-Acyltransferase, EC 2.3.1.26
   cholesterol + (2E)-hexadecenoyl-CoA => cholesterol-ester-palmn + CoA  (endoplasmic reticulum)
   Genes: SOAT1 or SOAT2
   Evidence: PMID 2760547, 7822296, 9242919

32. Sterol O-Acyltransferase, EC 2.3.1.26
   cholesterol + gamma-linolenoyl-CoA => cholesterol-ester-linolen + CoA  (endoplasmic reticulum)
   Genes: SOAT1 or SOAT2
   Evidence: PMID 2760547, 7822296, 9242919

33. Sterol Esterase, EC 3.1.1.13
   cholesterol-ester-linolen + H2O => cholesterol + H+ + linolenate  (endoplasmic reticulum)
   Genes: LIPA or CEL
   Evidence: PMID 11230747, 8112342

34. Sterol Esterase, EC 3.1.1.13
   cholesterol-ester-stea + H2O => cholesterol + H+ + stearate  (lysosome)
   Genes: LIPA or CEL
   Evidence: PMID 11230747, 8112342

35. Sterol Esterase, EC 3.1.1.13
   cholesterol-ester-gamma-lin + H2O => cholesterol + gamma-linolenate + H+  (endoplasmic reticulum)
   Genes: LIPA or CEL
   Evidence: PMID 11230747, 8112342

36. Glycerol-3-Phosphate 1-O-Acyltransferase, EC 2.3.1.15
   sn-glycerol-3-phosphate + (2E)-hexadecenoyl-CoA => 1-acylglycerol-3P-palmn + CoA  (cytosol)
   Genes: GPAT3 or GPAT4
   Evidence: PMID 12573444, 17170135, 17389595

37. S- (Hydroxymethyl)Glutathione Dehydrogenase, EC 1.1.1.284
   hydroxymethylglutathione + NAD+ <=> formylglutathione + H+ + NADH  (cytosol)
   Genes: ADH5
   Evidence: PMID 18288723

38. D-Galactosyl-N-Acetyl-D-Galactosaminyl- (N-Acetylneuraminyl)-D- Galactosyl-D-Glucosylceramide Galactohydrolase, EC 3.2.1.23
   H2O + GM1 => galactose + GM2  (extracellular)
   Genes: GLB1
   Evidence: PMID 12133002, 4475632, 5810070

39. Acyl-CoA Oxidase, EC 1.3.3.6
   butyryl-CoA + ubiquinone => crotonyl-CoA + ubiquinol  (mitochondria)
   Genes: ACOX3 or ACOX1
   Evidence: PMID 17603022, 1774065, 3597357, 6240978, 7876265

40. L-Proline: (Acceptor) Oxidoreductase, EC 2.3.1.21
   proline + ubiquinol <=> 1-pyrroline-5-carboxylate + 5 H+ + ubiquinone  (mitochondria)
   Genes: PRODH
   Evidence: PMID 18506409

41. Long-Chain-Acyl Coenzyme A Dehydrogenase, EC 2.3.1.86
   CoA + 3-Oxolaur-Cis-5-Enoyl Coenzyme A => (3Z)-dodecenoyl-CoA + acetyl-CoA  (mitochondria)
   Genes: ACAA1 or HADHB or ACAA2

42. Dihydrolipoyl Dehydrogenase, EC 1.8.1.4
   H+ + H2O2 + thiocyanate <=> H2O + hypothiocyanite  (extracellular)
   Genes: LPO
   Evidence: PMID 11013238, 9665099

43. RE0936
   H2O + beta-casomorphin <=> isoleucine + beta-casomorphin (1-6)  (extracellular)
   Genes: ACE2
   Evidence: PMID 10969042, 11815627

44. RE0937, EC 3.1.6.2
   H2O + neocasomorphin <=> isoleucine + neocasomorphin (1-5)  (extracellular)
   Genes: ACE2
   Evidence: PMID 10969042, 11815627

45. RE0938
   H2O + apelin-13 <=> phenylalanine + apelin-(1-12)  (extracellular)
   Genes: ACE2
   Evidence: PMID 10969042, 11384769, 11815627

46. Chymase, EC 3.4.21.39
   2 H2O + kinetensin <=> leucine + phenylalanine + kinetensin 1-7  (extracellular)
   Genes: CMA1
   Evidence: PMID 1800960

47. Carboxypeptidase A, EC 3.4.17.1
   H2O + kinetensin <=> leucine + kinetensin 1-8  (extracellular)
   Genes: CPA1 or CPA2 or CPA5
   Evidence: PMID 1800960

48. Carboxypeptidase A, EC 3.4.17.1
   H2O + neuromedin N <=> leucine + neuromedin N(1-4)  (extracellular)
   Genes: CPA1 or CPA2 or CPA5
   Evidence: PMID 1309362

49. Peroxidase, EC 1.11.1.7
   3 H2O2 + 2 Cyanosulfurous Acid Anion => 6 H+ + 2 H2O + 2 sulfite + 2 Cyanate  (extracellular)
   Genes: LPO
   Evidence: PMID 11013238

50. 2',3'-Cyclic-Nucleotide 3'-Phosphodiesterase, EC 3.1.4.37
   H2O + 2,3-cyclic-UMP <=> H+ + 3-UMP  (extracellular)
   Genes: CNP
   Evidence: PMID 12225906

51. Peptidyl-Dipeptidase A, EC 3.4.15.1
   H2O + N-acetyl-seryl-aspartyl-lysyl-proline <=> N-acetyl-seryl-aspartate + lysyl-proline  (extracellular)
   Genes: ACE2 or ACE
   Evidence: PMID 11244003

52. Peroxidase, EC 1.11.1.7
   chloride + H+ + H2O2 <=> H2O + hypochlorite  (extracellular)
   Genes: LPO
   Evidence: PMID 10753880

53. Peroxidase, EC 1.11.1.7
   H+ + nitrite + hypochlorite <=> H2O + nitryl-chloride  (extracellular)
   Genes: LPO
   Evidence: PMID 9450756

54. Beta-Glucuronidase, EC 3.2.1.31
   gamma-CEHC-glucuronide + H2O <=> gamma-carboxyethyl-hydroxychroman + glucuronate + H+  (cytosol)
   Genes: KL
   Evidence: PMID 10191290

55. Beta-Glucuronidase, EC 3.2.1.31
   alpha-CEHC-glucuronide + H2O <=> 3-carboxy-alpha-chromanol + glucuronate + H+  (cytosol)
   Genes: KL
   Evidence: PMID 10191290, 10690708, 11087858, 11818531

56. Beta-Glucuronidase, EC 3.2.1.31
   H2O + gamma-CEHC-glucuronide <=> H+ + glucuronate + gamma-carboxyethyl-hydroxychroman  (extracellular)
   Genes: KL
   Evidence: PMID 10191290

57. Beta-Glucuronidase, EC 3.2.1.31
   H2O + alpha-CEHC-glucuronide <=> H+ + glucuronate + 3-carboxy-alpha-chromanol  (extracellular)
   Genes: KL
   Evidence: PMID 10191290, 10690708, 11087858, 11818531

58. P-Cresol Sulfate Formation from P-Cresol
   PAPS + P-Cresol => PAP + P-Cresol Sulfate  (cytosol)
   Genes: SULT1A1
   Evidence: PMID 19667173, 22306194

59. NADH:Ferricytochrome-B5 Oxidoreductase, EC 1.6.2.2
   2 ferricytochrome B5 + NADH => 2 ferrocytochrome B5 + H+ + NAD+  (cytosol)
   Genes: CYB5R3 or CYB5R1 or CYB5R2
   Evidence: PMID 2500149, 6841358, 7294831, 8143727

60. Steroyl Coenzyme A, Hydrogen-Donor:Oxygen Oxidoreductase Polyunsaturated Fatty Acid Biosynthesis, EC 1.14.19.1
   2 ferrocytochrome B5 + 2 H+ + O2 + palmitoyl-CoA => 2 ferricytochrome B5 + 2 H2O + palmitoleoyl-CoA  (cytosol)
   Genes: SCD or SCD5
   Evidence: PMID 15907797, 17530838, 18286258

61. Steroyl Coenzyme A, Hydrogen-Donor:Oxygen Oxidoreductase Polyunsaturated Fatty Acid Biosynthesis, EC 1.14.19.1
   2 ferrocytochrome B5 + 2 H+ + O2 + stearoyl-CoA => 2 ferricytochrome B5 + 2 H2O + oleoyl-CoA  (cytosol)
   Genes: SCD or SCD5
   Evidence: PMID 15907797, 17530838, 18286258

62. 2-Deoxyuridine 5-Diphosphate:Oxidized-Thioredoxin 2-Oxidoreductase, EC 1.17.4.1
   dADP + H2O + mitooxidized thioredoxin => ADP + thioredoxin  (mitochondria)
   Genes: RRM2B or RRM1 or RRM2
   Evidence: PMID 5553404, 5671058

63. NADPH:Oxidized-Thioredoxin Oxidoreductase, EC 1.8.1.9
   NADP+ + thioredoxin => H+ + mitooxidized thioredoxin + NADPH  (mitochondria)
   Genes: TXNRD2 or TXNRD1
   Evidence: PMID 5553404, 5671058

64. 2-Deoxyuridine 5-Diphosphate:Oxidized-Thioredoxin 2-Oxidoreductase, EC 1.17.4.1
   dGDP + H2O + mitooxidized thioredoxin => GDP + thioredoxin  (mitochondria)
   Genes: RRM2B or RRM1 or RRM2
   Evidence: PMID 5553404, 5671058

Boundary reactions, extracellular, both ways: PI pool; GM1b; NADH.

Genes: CA12, CA2, CA9, CA14, CA6, NAE1, CA3, CA4, CA7, CA5B, CA8, CA13, CAT, ABTB2, PRDX6, EPX, PXDN, LPO, ADHFE1, ADH6, PTGR3, ADH1A, ADH7, ADH1B, ADH5, ADH1C, MPO, TPO, TXNRD1, CYB5R3, CYB5R1, CYB5R2, ALAS1, ALAS2, ACO2, ACO1, ALDOC, ALDOB, ALDOA, PFKL, SCD, SCD5, CMAS, ALPL, ALDH3B1, ALDH3A1, ALDH3B2, ALDH1A3, UROD, HIBCH, HSD17B7, SOAT1, SOAT2, LIPA, CEL, GPAT3, GPAT4, GLB1, RRM2B, RRM1, RRM2, TXNRD2, ACOX3, ACOX1, PRODH, ACAA1, HADHB, ACAA2, ACE2, CNP, CMA1, CPA1, CPA2, CPA5, ACE, KL, SULT1A1

Subsystem: Miscellaneous